One subsystem of KBase model GCF_000012585.1, a genome-scale metabolic model of Chlorobium chlorochromatii CaD3: 6 reactions and 3 genes.
The model file names no subsystems; reactions are grouped by the subsystem or pathway that their identifiers have in BiGG, VMH, KEGG or MetaCyc, so a group may be only a fragment of its pathway.

1. 5-methyltetrahydrofolate:NADP+ oxidoreductase, EC 1.5.1.20
   NADP + 5-Methyltetrahydrofolate <=> NADPH + H+ + 5-10-Methylenetetrahydrofolate  (cytosol)
   Genes: CAG_RS05780

2. 5,10-methylenetetrahydrofolate:NADP+ oxidoreductase, EC 1.5.1.5
   NADP + 5-10-Methylenetetrahydrofolate <=> NADPH + 5-10-Methenyltetrahydrofolate  (cytosol)
   Genes: CAG_RS04120

3. 5,10-Methenyltetrahydrofolate 5-hydrolase(decyclizing), EC 3.5.4.9
   H2O + 5-10-Methenyltetrahydrofolate <=> H+ + 10-Formyltetrahydrofolate  (cytosol)
   Genes: CAG_RS04120

4. 5-methyltetrahydrofolate:NAD+ oxidoreductase, EC 1.5.1.20
   NAD + 5-Methyltetrahydrofolate <=> NADH + H+ + 5-10-Methylenetetrahydrofolate  (cytosol)
   Genes: CAG_RS05780

5. 5-Formyltetrahydrofolate cyclo-ligase (ADP-forming), EC 6.3.3.2
   ATP + 5-Formyltetrahydrofolate => ADP + Phosphate + 5-10-Methenyltetrahydrofolate  (cytosol)
   Genes: CAG_RS04730

6. 5,6,7,8-Tetrahydrofolate:NADP+ oxidoreductase, EC 1.5.1.3
   NADPH + H+ + Dihydrofolate => NADP + Tetrahydrofolate  (cytosol)

Genes: CAG_RS05780, CAG_RS04120, CAG_RS04730

Subsystem: One carbon pool by folate